De Novo Triacylglycerol Biosynthesis TG(14:0/22:6(4Z,7Z,10Z,13Z,16Z,19Z)/18:3(6Z,9Z,12Z)) (PW169369)

Organism: Rattus norvegicus
Category: Metabolic
Propagated by homology from PW017787

Summary:
A triglyceride (TG, triacylglycerol, TAG, or triacylglyceride) is an ester derived from glycerol and three fatty acids. Triglycerides are the main constituents of body fat in humans and other animals, as well as vegetable fat. They are also present in the blood to enable the bidirectional transference of adipose fat and blood glucose from the liver, and are a major component of human skin oils. (Wikipedia) De novo biosynthesis of triglycerides is also known as the phosphatidic acid pathway, and it is mainly associated with the liver and adipose tissue. All membrane-localized enzymes are coloured dark green in the image. First, dihydroxyacetone phosphate (or glycerone phosphate) from glycolysis is used by the cytosolic enzyme glycerol-3-phosphate dehydrogenase [NAD(+)] to synthesize sn-glycerol 3-phosphate. Second, the mitochondrial outer membrane enzyme glycerol-3-phosphate acyltransferase esterifies an acyl-group to the sn-1 position of sn-glycerol 3-phosphate to form 1-acyl-sn-glycerol 3-phosphate (lysophosphatidic acid or LPA). The next three steps are localized to the endoplasmic reticulum membrane. The enzyme 1-acyl-sn-glycerol-3-phosphate acyltransferase converts LPA into phosphatidic acid (1,2-diacyl-sn-glycerol 3-phosphate) by esterifying an acyl-group to the sn-2 position of the glycerol backbone. Next, magnesium-dependent phosphatidate phosphatase catalyzes the conversion of phosphatidic acid into diacylglycerol. Last, the enzyme diacylglycerol O-acyltransferase synthesizes triacylglycerol from diacylglycerol and a fatty acyl-CoA.

Proteins:
Glycerol-3-phosphate dehydrogenase [NAD(+)], cytoplasmic (Gpd1, Q5I0F4)

Metabolites:
Coenzyme A; DG(14:0/22:6(4Z,7Z,10Z,13Z,16Z,19Z)/0:0); Dihydroxyacetone phosphate; Docosahexaenoyl-CoA; Glycerol 3-phosphate; Hydrogen Ion; LysoPA(14:0/0:0); NAD; NADH; PA(14:0/22:6(4Z,7Z,10Z,13Z,16Z,19Z)); Phosphate; Tetradecanoyl-CoA ; TG(14:0/22:6(4Z,7Z,10Z,13Z,16Z,19Z)/18:3(6Z,9Z,12Z)); Water; γ-Linolenoyl-CoA

Reactions among these elements:
1. Dihydroxyacetone phosphate + NADH => Glycerol 3-phosphate + NAD; catalyst: Glycerol-3-phosphate dehydrogenase [NAD(+)], cytoplasmic
2. Tetradecanoyl-CoA  + Glycerol 3-phosphate => Coenzyme A + LysoPA(14:0/0:0); catalyst: Glycerol-3-phosphate acyltransferase (Gpat2), glycerol-3-phosphate acyltransferase
3. LysoPA(14:0/0:0) + Docosahexaenoyl-CoA => Coenzyme A + PA(14:0/22:6(4Z,7Z,10Z,13Z,16Z,19Z)); catalyst: 1-Acyl-sn-glycerol-3-phosphate acyltransferase
4. PA(14:0/22:6(4Z,7Z,10Z,13Z,16Z,19Z)) + Water => DG(14:0/22:6(4Z,7Z,10Z,13Z,16Z,19Z)/0:0) + Phosphate; catalyst: Phosphatidate phosphatase
5. DG(14:0/22:6(4Z,7Z,10Z,13Z,16Z,19Z)/0:0) + γ-Linolenoyl-CoA => TG(14:0/22:6(4Z,7Z,10Z,13Z,16Z,19Z)/18:3(6Z,9Z,12Z)) + Coenzyme A; catalyst: Diacylglycerol O-acyltransferase